One subsystem of AGORA2 Lachnoclostridium nov ERR171262, a genome-scale metabolic model of Lachnoclostridium nov ERR171262, version 2.01: 12 reactions and 22 genes.
Reactions are grouped by the subsystem they have in other AGORA2 strains.

1. Carbamoyl-Phosphate Synthase (Glutamine-Hydrolysing), EC 6.3.5.5
   2 ATP + L-glutamine + H2O + Bicarbonate -> 2 ADP + Carbamoyl phosphate + L-glutamate + 2 H+ + phosphate  (cytoplasm)
   Genes: ERR171262.contigs.RAST.CDS.977 and ERR171262.contigs.RAST.CDS.978
   Rhea 18636; KEGG R00575; MetaNetX MNXR96485

2. aspartate carbamoyltransferase, EC 2.1.3.2
   L-aspartate + Carbamoyl phosphate -> N-Carbamoyl-L-aspartate + H+ + phosphate  (cytoplasm)
   Genes: ERR171262.contigs.RAST.CDS.3751 or ERR171262.contigs.RAST.CDS.3750
   Rhea 20016; KEGG R01397; MetaNetX MNXR96080

3. Dihydroorotase, EC 3.5.2.3
   (S)-dihydroorotate + H2O <-> N-Carbamoyl-L-aspartate + H+  (cytoplasm)
   Genes: ERR171262.contigs.RAST.CDS.3065 or ERR171262.contigs.RAST.CDS.5090 or ERR171262.contigs.RAST.CDS.590 or ERR171262.contigs.RAST.CDS.2918
   Rhea 24299; KEGG R01993; MetaNetX MNXR97428

4. CTP Synthase (Glutamine), EC 6.3.4.2
   ATP + L-glutamine + H2O + UTP -> ADP + CTP + L-glutamate + 2 H+ + phosphate  (cytoplasm)
   Genes: ERR171262.contigs.RAST.CDS.1048
   Rhea 26429; KEGG R00573; MetaNetX MNXR96945

5. dihydoorotic acid dehydrogenase (quinone8), EC 1.3.5.2
   (S)-dihydroorotate + Ubiquinone-8 -> Orotate + Ubiquinol-8  (cytoplasm)
   Genes: (ERR171262.contigs.RAST.CDS.1688 or ERR171262.contigs.RAST.CDS.3527) and ERR171262.contigs.RAST.CDS.1687
   MetaNetX MNXR68704

6. Orotidine-5-phosphate pyrophosphate phosphoribosyltransferase, EC 2.4.2.10
   Orotate + 5-Phospho-alpha-D-ribose 1-diphosphate -> Orotidine 5-phosphate + Diphosphate  (cytoplasm)
   Genes: ERR171262.contigs.RAST.CDS.1692
   MetaNetX MNXR69599

7. Orotidine-5-Phosphate Decarboxylase, EC 4.1.1.23
   H+ + Orotidine 5-phosphate -> CO2 + UMP  (cytoplasm)
   Genes: ERR171262.contigs.RAST.CDS.1686
   Rhea 11599; KEGG R00965; MetaNetX MNXR102190

8. dihydroorotic acid (menaquinone-8), EC 1.3.5.2
   (S)-dihydroorotate + Menaquinone 8 -> Menaquinol 8 + Orotate  (cytoplasm)
   Genes: ERR171262.contigs.RAST.CDS.1687 and (ERR171262.contigs.RAST.CDS.3527 or ERR171262.contigs.RAST.CDS.1688)
   MetaNetX MNXR26702

9. Uridine Kinase (ATP:Uridine), EC 2.7.1.213, 2.7.1.48
   ATP + Uridine -> ADP + H+ + UMP  (cytoplasm)
   Genes: ERR171262.contigs.RAST.CDS.4808
   KEGG R00964; MetaNetX MNXR105162

10. uridine kinase (GTP:Uridine), EC 2.7.1.48
   GTP + Uridine -> GDP + H+ + UMP  (cytoplasm)
   Genes: ERR171262.contigs.RAST.CDS.4808
   KEGG R00968; MetaNetX MNXR105163

11. uridine kinase (ITP:Uridine), EC 2.7.1.48
   ITP(3-) + Uridine -> H+ + IDP(3-) + UMP  (cytoplasm)
   Genes: ERR171262.contigs.RAST.CDS.4808
   KEGG R00970; MetaNetX MNXR105164

12. yUMP synthetase, EC 4.2.1.70
   alpha-D-Ribose 5-phosphate + uracil <-> H2O + Pseudouridine 5-phosphate  (cytoplasm)
   Genes: (ERR171262.contigs.RAST.CDS.5665 and (ERR171262.contigs.RAST.CDS.2734 or ERR171262.contigs.RAST.CDS.1412)) or (ERR171262.contigs.RAST.CDS.4371 and ERR171262.contigs.RAST.CDS.4367 and (ERR171262.contigs.RAST.CDS.5200 or ERR171262.contigs.RAST.CDS.4591) and unknown genes
   MetaNetX MNXR70083

Subsystem: Pyrimidine synthesis